A KEGG organism pathway
Organism: Rhodophyticola sp. CCM32 (Prokaryotes > Bacteria > Alphaproteobacteria > Rhodophyticola) (part 4 of 8)
Derived from the reference map by orthology, which does not show that the pathway is active here.

[Reaction sequence 51 (genes listed for only part of it)]
2) 4-Methyl-2-oxopentanoate + Enzyme N6-(lipoyl)lysine => [Dihydrolipoyllysine-residue (2-methylpropanoyl)transferase] S-(3-methylbutanoyl)dihydrolipoyllysine. 4-Methyl-2-oxopentanoate + Thiamin diphosphate <=> 3-Methyl-1-hydroxybutyl-ThPP + CO2 (R07601, EC 1.2.4.4). Catalysed by 2-oxoisovalerate dehydrogenase E1 component: E2K80_07040. Then: 3-Methyl-1-hydroxybutyl-ThPP + Enzyme N6-(lipoyl)lysine <=> [Dihydrolipoyllysine-residue (2-methylpropanoyl)transferase] S-(3-methylbutanoyl)dihydrolipoyllysine + Thiamin diphosphate (R07602, EC 1.2.4.4). Catalysed by 2-oxoisovalerate dehydrogenase E1 component: E2K80_07040.
3) [Dihydrolipoyllysine-residue (2-methylpropanoyl)transferase] S-(3-methylbutanoyl)dihydrolipoyllysine <=> 3-Methylbutanoyl-CoA + Enzyme N6-(dihydrolipoyl)lysine. Reaction R04097. No gene is listed for this step.
4) Enzyme N6-(dihydrolipoyl)lysine <=> Enzyme N6-(lipoyl)lysine. Reaction R07618 (lpdA), as in step 6 of reaction sequence 4.
5) From the product of step 3: 3-Methylbutanoyl-CoA <=> 3-Methylcrotonyl-CoA. 3-Methylbutanoyl-CoA + FAD <=> 3-Methylcrotonyl-CoA + FADH2 (R04095, EC 1.3.8.4, 1.3.8.7). Catalysed by acyl-CoA dehydrogenase: E2K80_00235; isovaleryl-CoA dehydrogenase: E2K80_01155.
6) 3-Methylcrotonyl-CoA <=> 3-Methylglutaconyl-CoA. ATP + 3-Methylcrotonyl-CoA + HCO3- <=> ADP + Orthophosphate + 3-Methylglutaconyl-CoA (R04138, EC 6.4.1.4). Catalysed by 3-methylcrotonyl-CoA carboxylase alpha subunit: E2K80_01180; 3-methylcrotonyl-CoA carboxylase beta subunit: E2K80_01170.
7) 3-Methylglutaconyl-CoA <=> (S)-3-Hydroxy-3-methylglutaryl-CoA. (S)-3-Hydroxy-3-methylglutaryl-CoA <=> 3-Methylglutaconyl-CoA + H2O (R02085, EC 4.2.1.18). Catalysed by methylglutaconyl-CoA hydratase: E2K80_01195.
8) (S)-3-Hydroxy-3-methylglutaryl-CoA <=> Acetoacetate. (S)-3-Hydroxy-3-methylglutaryl-CoA <=> Acetyl-CoA + Acetoacetate (R01360, EC 4.1.3.4). Catalysed by hydroxymethylglutaryl-CoA lyase: E2K80_01190.

[Reaction sequence 52 (genes listed for only part of it)]
1) UDP-N-acetyl-alpha-D-glucosamine <=> UDP-3-O-(3-hydroxytetradecanoyl)-N-acetylglucosamine. (3R)-3-Hydroxytetradecanoyl-[acyl-carrier protein] + UDP-N-acetyl-alpha-D-glucosamine <=> Acyl-carrier protein + UDP-3-O-(3-hydroxytetradecanoyl)-N-acetylglucosamine (R04567, EC 2.3.1.129). Catalysed by UDP-N-acetylglucosamine acyltransferase: lpxA (E2K80_07185).
2) UDP-3-O-(3-hydroxytetradecanoyl)-N-acetylglucosamine <=> UDP-3-O-(3-hydroxytetradecanoyl)-D-glucosamine. UDP-3-O-(3-hydroxytetradecanoyl)-N-acetylglucosamine + H2O <=> UDP-3-O-(3-hydroxytetradecanoyl)-D-glucosamine + Acetate (R04587, EC 3.5.1.108). Catalysed by UDP-3-O-[3-hydroxymyristoyl] N-acetylglucosamine deacetylase: E2K80_09570.
3) UDP-3-O-(3-hydroxytetradecanoyl)-D-glucosamine <=> UDP-2,3-bis(3-hydroxytetradecanoyl)glucosamine. UDP-3-O-(3-hydroxytetradecanoyl)-D-glucosamine + (3R)-3-Hydroxytetradecanoyl-[acyl-carrier protein] <=> UDP-2,3-bis(3-hydroxytetradecanoyl)glucosamine + Acyl-carrier protein (R04550, EC 2.3.1.191). Catalysed by UDP-3-O-[3-hydroxymyristoyl] glucosamine N-acyltransferase: lpxD (E2K80_07550).
4) UDP-2,3-bis(3-hydroxytetradecanoyl)glucosamine <=> Lipid X. UDP-2,3-bis(3-hydroxytetradecanoyl)glucosamine + H2O <=> UMP + Lipid X (R04549, EC 3.6.1.54). Catalysed by UDP-2,3-diacylglucosamine hydrolase: E2K80_07190.
5) UDP-2,3-bis(3-hydroxytetradecanoyl)glucosamine + Lipid X <=> Lipid A disaccharide. Reaction R04606. No gene is listed for this step.
6) Lipid A disaccharide <=> 2,3,2'3'-Tetrakis(3-hydroxytetradecanoyl)-D-glucosaminyl-1,6-beta-D-glucosamine 1,4'-bisphosphate. ATP + Lipid A disaccharide <=> ADP + 2,3,2'3'-Tetrakis(3-hydroxytetradecanoyl)-D-glucosaminyl-1,6-beta-D-glucosamine 1,4'-bisphosphate (R04657, EC 2.7.1.130). Catalysed by tetraacyldisaccharide 4'-kinase: E2K80_14735.
7) 2,3,2'3'-Tetrakis(3-hydroxytetradecanoyl)-D-glucosaminyl-1,6-beta-D-glucosamine 1,4'-bisphosphate <=> 3-Deoxy-D-manno-octulosonyl-lipid IV(A). 2,3,2'3'-Tetrakis(3-hydroxytetradecanoyl)-D-glucosaminyl-1,6-beta-D-glucosamine 1,4'-bisphosphate + CMP-3-deoxy-D-manno-octulosonate <=> 3-Deoxy-D-manno-octulosonyl-lipid IV(A) + CMP (R04658, EC 2.4.99.12). Catalysed by 3-deoxy-D-manno-octulosonic-acid transferase: E2K80_14740.
8) 3-Deoxy-D-manno-octulosonyl-lipid IV(A) <=> KDO2-lipid IVA. 3-Deoxy-D-manno-octulosonyl-lipid IV(A) + CMP-3-deoxy-D-manno-octulosonate <=> KDO2-lipid IVA + CMP (R05074, EC 2.4.99.13). Catalysed by 3-deoxy-D-manno-octulosonic-acid transferase: E2K80_14740.
9) KDO2-lipid IVA <=> Lauroyl-KDO2-lipid IV(A). Dodecanoyl-[acyl-carrier protein] + KDO2-lipid IVA <=> Lauroyl-KDO2-lipid IV(A) + Acyl-carrier protein (R05146, EC 2.3.1.241). Catalysed by Kdo2-lipid IVA lauroyltransferase/acyltransferase: E2K80_04275.
10) Lauroyl-KDO2-lipid IV(A) <=> KDO2-lipid A. Reaction R05075. No gene is listed for this step.

[Reaction sequence 53 (genes listed for only part of it)]
1) D-Glyceraldehyde 3-phosphate + Pyruvate <=> 1-Deoxy-D-xylulose 5-phosphate. Pyruvate + D-Glyceraldehyde 3-phosphate <=> 1-Deoxy-D-xylulose 5-phosphate + CO2 (R05636, EC 2.2.1.7). Catalysed by 1-deoxy-D-xylulose-5-phosphate synthase: dxs (E2K80_15750).
2) 1-Deoxy-D-xylulose 5-phosphate <=> 2-C-Methyl-D-erythritol 4-phosphate. Reaction R05688. No gene is listed for this step.
3) 2-C-Methyl-D-erythritol 4-phosphate <=> 4-(Cytidine 5'-diphospho)-2-C-methyl-D-erythritol. 2-C-Methyl-D-erythritol 4-phosphate + CTP <=> 4-(Cytidine 5'-diphospho)-2-C-methyl-D-erythritol + Diphosphate (R05633, EC 2.7.7.60). Catalysed by 2-C-methyl-D-erythritol 4-phosphate cytidylyltransferase / 2-C-methyl-D-erythritol 2,4-cyclodiphosphate synthase: E2K80_05580.
4) 4-(Cytidine 5'-diphospho)-2-C-methyl-D-erythritol <=> 2-Phospho-4-(cytidine 5'-diphospho)-2-C-methyl-D-erythritol. 4-(Cytidine 5'-diphospho)-2-C-methyl-D-erythritol + ATP <=> 2-Phospho-4-(cytidine 5'-diphospho)-2-C-methyl-D-erythritol + ADP (R05634, EC 2.7.1.148). Catalysed by 4-diphosphocytidyl-2-C-methyl-D-erythritol kinase: E2K80_16770.
5) 2-Phospho-4-(cytidine 5'-diphospho)-2-C-methyl-D-erythritol <=> 2-C-Methyl-D-erythritol 2,4-cyclodiphosphate. 2-Phospho-4-(cytidine 5'-diphospho)-2-C-methyl-D-erythritol <=> 2-C-Methyl-D-erythritol 2,4-cyclodiphosphate + CMP (R05637, EC 4.6.1.12). Catalysed by 2-C-methyl-D-erythritol 4-phosphate cytidylyltransferase / 2-C-methyl-D-erythritol 2,4-cyclodiphosphate synthase: E2K80_05580.
6) 2-C-Methyl-D-erythritol 2,4-cyclodiphosphate <=> 1-Hydroxy-2-methyl-2-butenyl 4-diphosphate. 2-C-Methyl-D-erythritol 2,4-cyclodiphosphate + 2 Reduced ferredoxin <=> 1-Hydroxy-2-methyl-2-butenyl 4-diphosphate + H2O + 2 Oxidized ferredoxin (R08689, EC 1.17.7.1). Catalysed by (E)-4-hydroxy-3-methylbut-2-enyl-diphosphate synthase: ispG (E2K80_07385). Alternatively: 1-Hydroxy-2-methyl-2-butenyl 4-diphosphate + H2O + Oxidized flavodoxin <=> 2-C-Methyl-D-erythritol 2,4-cyclodiphosphate + Reduced flavodoxin (R10859, EC 1.17.7.3). Catalysed by (E)-4-hydroxy-3-methylbut-2-enyl-diphosphate synthase: ispG.
7) 1-Hydroxy-2-methyl-2-butenyl 4-diphosphate <=> Isopentenyl diphosphate. 1-Hydroxy-2-methyl-2-butenyl 4-diphosphate + 2 Reduced ferredoxin + 2 H+ <=> Isopentenyl diphosphate + 2 Oxidized ferredoxin + H2O (R05884, EC 1.17.7.4). Catalysed by 4-hydroxy-3-methylbut-2-en-1-yl diphosphate reductase: ispH (E2K80_17330).
8) Isopentenyl diphosphate <=> Dimethylallyl diphosphate (R01123, EC 5.3.3.2). Catalysed by isopentenyl-diphosphate Delta-isomerase: E2K80_16135.

[Reaction sequence 54 (genes listed for only part of it)]
1) Malonyl-[acyl-carrier protein] <=> Malonyl-[acp] methyl ester. Reaction R09543. No gene is listed for this step.
2) Malonyl-[acp] methyl ester <=> 3-Ketoglutaryl-[acp] methyl ester. Malonyl-[acp] methyl ester + Malonyl-[acyl-carrier protein] <=> 3-Ketoglutaryl-[acp] methyl ester + CO2 + Acyl-carrier protein (R10115, EC 2.3.1.179, 2.3.1.41). Catalysed by 3-oxoacyl-[acyl-carrier-protein] synthase I: E2K80_03175; 3-oxoacyl-[acyl-carrier-protein] synthase II: fabF.
3) 3-Ketoglutaryl-[acp] methyl ester <=> 3-Hydroxyglutaryl-[acp] methyl ester. 3-Ketoglutaryl-[acp] methyl ester + NADPH + H+ <=> 3-Hydroxyglutaryl-[acp] methyl ester + NADP+ (R10116, EC 1.1.1.100). Catalysed by 3-oxoacyl-[acyl-carrier protein] reductase: E2K80_00425, fabG, E2K80_03360, E2K80_04990, E2K80_06410, E2K80_06900, E2K80_12100.
4) 3-Hydroxyglutaryl-[acp] methyl ester <=> Enoylglutaryl-[acp] methyl ester. 3-Hydroxyglutaryl-[acp] methyl ester <=> Enoylglutaryl-[acp] methyl ester + H2O (R10117, EC 4.2.1.59). Catalysed by 3-hydroxyacyl-[acyl-carrier-protein] dehydratase: fabZ.
5) Enoylglutaryl-[acp] methyl ester <=> Glutaryl-[acp] methyl ester. Enoylglutaryl-[acp] methyl ester + NADPH + H+ <=> Glutaryl-[acp] methyl ester + NADP+ (R10118, EC 1.3.1.10). Catalysed by enoyl-[acyl-carrier protein] reductase I: E2K80_03180, fabI.
6) Glutaryl-[acp] methyl ester <=> 3-Ketopimeloyl-[acp] methyl ester. Glutaryl-[acp] methyl ester + Malonyl-[acyl-carrier protein] <=> 3-Ketopimeloyl-[acp] methyl ester + CO2 + Acyl-carrier protein (R10119, EC 2.3.1.179, 2.3.1.41). Catalysed by 3-oxoacyl-[acyl-carrier-protein] synthase I: E2K80_03175; 3-oxoacyl-[acyl-carrier-protein] synthase II: fabF.
7) 3-Ketopimeloyl-[acp] methyl ester <=> 3-Hydroxypimeloyl-[acp] methyl ester. 3-Ketopimeloyl-[acp] methyl ester + NADPH + H+ <=> 3-Hydroxypimeloyl-[acp] methyl ester + NADP+ (R10120, EC 1.1.1.100). Catalysed by 3-oxoacyl-[acyl-carrier protein] reductase: E2K80_00425, fabG, E2K80_03360, E2K80_04990, E2K80_06410, E2K80_06900, E2K80_12100.
8) 3-Hydroxypimeloyl-[acp] methyl ester <=> Enoylpimeloyl-[acp] methyl ester. 3-Hydroxypimeloyl-[acp] methyl ester <=> Enoylpimeloyl-[acp] methyl ester + H2O (R10121, EC 4.2.1.59). Catalysed by 3-hydroxyacyl-[acyl-carrier-protein] dehydratase: fabZ.
9) Enoylpimeloyl-[acp] methyl ester <=> Pimeloyl-[acyl-carrier protein] methyl ester. Enoylpimeloyl-[acp] methyl ester + NADPH + H+ <=> Pimeloyl-[acyl-carrier protein] methyl ester + NADP+ (R10122, EC 1.3.1.10). Catalysed by enoyl-[acyl-carrier protein] reductase I: E2K80_03180, fabI.
10) Pimeloyl-[acyl-carrier protein] methyl ester <=> Pimeloyl-[acyl-carrier protein]. Reaction R09725. No gene is listed for this step.

[Reaction sequence 55 (genes listed for only part of it)]
1) Phenylacetic acid <=> Phenylacetyl-CoA. ATP + Phenylacetic acid + CoA <=> AMP + Diphosphate + Phenylacetyl-CoA (R02539, EC 6.2.1.30). Catalysed by phenylacetate-CoA ligase: paaF (E2K80_15545).
2) Phenylacetyl-CoA <=> 2-(1,2-Epoxy-1,2-dihydrophenyl)acetyl-CoA. Phenylacetyl-CoA + Oxygen + NADPH + H+ <=> 2-(1,2-Epoxy-1,2-dihydrophenyl)acetyl-CoA + H2O + NADP+ (R09838, EC 1.14.13.149). Catalysed by ring-1,2-phenylacetyl-CoA epoxidase subunit PaaA: paaA (E2K80_15565); ring-1,2-phenylacetyl-CoA epoxidase subunit PaaB: E2K80_15570; ring-1,2-phenylacetyl-CoA epoxidase subunit PaaC: paaI (E2K80_15575); ring-1,2-phenylacetyl-CoA epoxidase subunit PaaD: paaJ (E2K80_15580); ring-1,2-phenylacetyl-CoA epoxidase subunit PaaE: E2K80_15585.
3) 2-(1,2-Epoxy-1,2-dihydrophenyl)acetyl-CoA <=> 2-Oxepin-2(3H)-ylideneacetyl-CoA (R09837, EC 5.3.3.18). Catalysed by 2-(1,2-epoxy-1,2-dihydrophenyl)acetyl-CoA isomerase: E2K80_05740.
4) 2-Oxepin-2(3H)-ylideneacetyl-CoA <=> 3-Oxo-5,6-dehydrosuberyl-CoA semialdehyde. 2-Oxepin-2(3H)-ylideneacetyl-CoA + H2O <=> 3-Oxo-5,6-dehydrosuberyl-CoA semialdehyde (R09836, EC 3.3.2.12). Catalysed by oxepin-CoA hydrolase / 3-oxo-5,6-dehydrosuberyl-CoA semialdehyde dehydrogenase: paaZ (E2K80_15555).
5) 3-Oxo-5,6-dehydrosuberyl-CoA semialdehyde <=> 3-Oxo-5,6-dehydrosuberyl-CoA. 3-Oxo-5,6-dehydrosuberyl-CoA semialdehyde + NADP+ + H2O <=> 3-Oxo-5,6-dehydrosuberyl-CoA + NADPH + H+ (R09820, EC 1.2.1.91). Catalysed by oxepin-CoA hydrolase / 3-oxo-5,6-dehydrosuberyl-CoA semialdehyde dehydrogenase: paaZ.
6) 3-Oxo-5,6-dehydrosuberyl-CoA <=> 5-Carboxy-2-pentenoyl-CoA. 3-Oxo-5,6-dehydrosuberyl-CoA + CoA <=> 5-Carboxy-2-pentenoyl-CoA + Acetyl-CoA (R09839, EC 2.3.1.223). Catalysed by 2-(1,2-epoxy-1,2-dihydrophenyl)acetyl-CoA isomerase: E2K80_05740.
7) 5-Carboxy-2-pentenoyl-CoA <=> (3S)-3-Hydroxyadipyl-CoA. 5-Carboxy-2-pentenoyl-CoA + H2O <=> (3S)-3-Hydroxyadipyl-CoA (R06942, EC 4.2.1.17). Catalysed by 3-hydroxyacyl-CoA dehydrogenase / enoyl-CoA hydratase / 3-hydroxybutyryl-CoA epimerase: E2K80_12890.
8) (3S)-3-Hydroxyadipyl-CoA <=> 3-Oxoadipyl-CoA. (3S)-3-Hydroxyadipyl-CoA + NAD+ <=> 3-Oxoadipyl-CoA + NADH + H+ (R06941, EC 1.1.1.157, 1.1.1.35). Catalysed by 3-hydroxybutyryl-CoA dehydrogenase: E2K80_11870, E2K80_17480; 3-hydroxyacyl-CoA dehydrogenase / enoyl-CoA hydratase / 3-hydroxybutyryl-CoA epimerase: E2K80_12890.
9) 3-Oxoadipyl-CoA <=> Succinyl-CoA. Reaction R00829. No gene is listed for this step.

[Reaction sequence 56 (genes listed for only part of it)]
1) Uroporphyrinogen III <=> Precorrin 2. Reaction R03194 (cobA), as in step 1 of reaction sequence 48.
2) Precorrin 2 <=> Sirohydrochlorin. Precorrin 2 + NAD+ <=> Sirohydrochlorin + NADH + H+ (R03947, EC 1.3.1.76). Catalysed by uroporphyrin-III C-methyltransferase / precorrin-2 dehydrogenase / sirohydrochlorin ferrochelatase: cobA.
3) Sirohydrochlorin <=> Cobalt-sirohydrochlorin. Reaction R05807. No gene is listed for this step.
4) Cobalt-sirohydrochlorin <=> Cobalt-factor III. Cobalt-sirohydrochlorin + S-Adenosyl-L-methionine <=> Cobalt-factor III + S-Adenosyl-L-homocysteine (R05808, EC 2.1.1.151). Catalysed by precorrin-2/cobalt-factor-2 C20-methyltransferase: cobI.
5) Cobalt-factor III <=> Cobalt-precorrin 4. S-Adenosyl-L-methionine + Cobalt-factor III + Reduced acceptor <=> S-Adenosyl-L-homocysteine + Cobalt-precorrin 4 + Acceptor (R11580, EC 2.1.1.272). Catalysed by precorrin-3B C17-methyltransferase / cobalt-factor III methyltransferase: cobJ.
6) Cobalt-precorrin 4 <=> Cobalt-precorrin 5A. Cobalt-precorrin 4 + S-Adenosyl-L-methionine <=> Cobalt-precorrin 5A + S-Adenosyl-L-homocysteine (R05810, EC 2.1.1.271). Catalysed by precorrin-4/cobalt-precorrin-4 C11-methyltransferase: cobM.
7) Cobalt-precorrin 5A <=> Cobalt-precorrin 5B. Cobalt-precorrin 5A + H2O <=> Cobalt-precorrin 5B + Acetaldehyde (R07772, EC 3.7.1.12). Catalysed by cobalt-precorrin 5A hydrolase: E2K80_13865.
8) Cobalt-precorrin 5B <=> Cobalt-precorrin 6. Reaction R07773. No gene is listed for this step.
9) Cobalt-precorrin 6 <=> Cobalt-dihydro-precorrin 6. Cobalt-precorrin 6 + NADH + H+ <=> Cobalt-dihydro-precorrin 6 + NAD+ (R05812, EC 1.3.1.106). Catalysed by precorrin-6A/cobalt-precorrin-6A reductase: E2K80_13855.
10) Cobalt-dihydro-precorrin 6 <=> Cobalt-precorrin 7. Reaction R07774. No gene is listed for this step.
11) Cobalt-precorrin 7 <=> Cobalt-precorrin 8. Reaction R07775. No gene is listed for this step.
12) Cobalt-precorrin 8 <=> Cobyrinate (R05814, EC 5.4.99.60). Catalysed by precorrin-8X/cobalt-precorrin-8 methylmutase: E2K80_13840.
13) Cobyrinate <=> Cob(II)yrinate a,c diamide. Reaction R05815. No gene is listed for this step.

[Reaction sequence 57 (genes listed for only part of it)]
1) Glycine <=> L-Serine. Reaction R00945 (E2K80_11145), as in step 1 of reaction sequence 23.
2) L-Serine <=> Hydroxypyruvate. L-Serine + Glyoxylate <=> Hydroxypyruvate + Glycine (R00588, EC 2.6.1.45). Catalysed by alanine-glyoxylate transaminase / serine-glyoxylate transaminase / serine-pyruvate transaminase: E2K80_08985.
3) Hydroxypyruvate <=> D-Glycerate. D-Glycerate + NAD+ <=> Hydroxypyruvate + NADH + H+ (R01388, EC 1.1.1.26, 1.1.1.81). Catalysed by glyoxylate reductase: E2K80_14205; glyoxylate/hydroxypyruvate reductase: E2K80_18490.
4) D-Glycerate <=> 2-Phospho-D-glycerate. D-Glycerate + ATP <=> 2-Phospho-D-glycerate + ADP (R08572, EC 2.7.1.165). Catalysed by glycerate 2-kinase: E2K80_04025.
5) 2-Phospho-D-glycerate <=> Phosphoenolpyruvate. Reaction R00658 (E2K80_08380), as in step 9 of reaction sequence 7.
6) Phosphoenolpyruvate <=> Oxaloacetate. Reaction R00345. No gene is listed for this step.
7) Oxaloacetate <=> (S)-Malate. Reaction R00342 (mdh), as in step 10 of reaction sequence 4.
8) (S)-Malate <=> L-Malyl-CoA. Reaction R01256. No gene is listed for this step.
9) L-Malyl-CoA <=> Glyoxylate. Reaction R00473 (E2K80_13755), as in step 10 of reaction sequence 2.
10) Glyoxylate <=> Glycine. Reaction R00588 (E2K80_08985), as in step 2 of reaction sequence 57.

[Reaction sequence 58 (genes listed for only part of it)]
1) Phosphoenolpyruvate + D-Erythrose 4-phosphate <=> 2-Dehydro-3-deoxy-D-arabino-heptonate 7-phosphate. Phosphoenolpyruvate + D-Erythrose 4-phosphate + H2O <=> 2-Dehydro-3-deoxy-D-arabino-heptonate 7-phosphate + Orthophosphate (R01826, EC 2.5.1.54). Catalysed by 3-deoxy-7-phosphoheptulonate synthase: E2K80_07230.
2) 2-Dehydro-3-deoxy-D-arabino-heptonate 7-phosphate <=> 3-Dehydroquinate. Reaction R03083. No gene is listed for this step.
3) 3-Dehydroquinate <=> 3-Dehydroshikimate. 3-Dehydroquinate <=> 3-Dehydroshikimate + H2O (R03084, EC 4.2.1.10). Catalysed by 3-dehydroquinate dehydratase II: aroQ (E2K80_07420).
4) 3-Dehydroshikimate <=> Shikimate. Shikimate + NADP+ <=> 3-Dehydroshikimate + NADPH + H+ (R02413, EC 1.1.1.25). Catalysed by shikimate dehydrogenase: E2K80_16075.
5) Shikimate <=> Shikimate 3-phosphate. ATP + Shikimate <=> ADP + Shikimate 3-phosphate (R02412, EC 2.7.1.71). Catalysed by shikimate kinase: E2K80_06745.
6) Shikimate 3-phosphate <=> 5-O-(1-Carboxyvinyl)-3-phosphoshikimate. Phosphoenolpyruvate + Shikimate 3-phosphate <=> Orthophosphate + 5-O-(1-Carboxyvinyl)-3-phosphoshikimate (R03460, EC 2.5.1.19). Catalysed by 3-phosphoshikimate 1-carboxyvinyltransferase: aroA (E2K80_13175).
7) 5-O-(1-Carboxyvinyl)-3-phosphoshikimate <=> Chorismate. 5-O-(1-Carboxyvinyl)-3-phosphoshikimate <=> Chorismate + Orthophosphate (R01714, EC 4.2.3.5). Catalysed by chorismate synthase: aroC (E2K80_16355).

[Reaction sequence 59]
1) L-Glutamine <=> Carbamoyl phosphate. 2 ATP + L-Glutamine + HCO3- + H2O <=> 2 ADP + Orthophosphate + L-Glutamate + Carbamoyl phosphate (R00575, EC 6.3.5.5). Catalysed by carbamoyl-phosphate synthase large subunit: carB (E2K80_01410); carbamoyl-phosphate synthase small subunit: carA (E2K80_13435).
2) Carbamoyl phosphate <=> N-Carbamoyl-L-aspartate. Carbamoyl phosphate + L-Aspartate <=> Orthophosphate + N-Carbamoyl-L-aspartate (R01397, EC 2.1.3.2). Catalysed by aspartate carbamoyltransferase catalytic subunit: E2K80_14040.
3) N-Carbamoyl-L-aspartate <=> (S)-Dihydroorotate. (S)-Dihydroorotate + H2O <=> N-Carbamoyl-L-aspartate (R01993, EC 3.5.2.3). Catalysed by dihydroorotase: pyrC (E2K80_02675), E2K80_14030.
4) (S)-Dihydroorotate <=> Orotate. (S)-Dihydroorotate + Quinone <=> Orotate + Hydroquinone (R01868, EC 1.3.5.2). Catalysed by dihydroorotate dehydrogenase: E2K80_12840.
5) Orotate + 5-Phospho-alpha-D-ribose 1-diphosphate <=> Orotidine 5'-phosphate. Orotidine 5'-phosphate + Diphosphate <=> Orotate + 5-Phospho-alpha-D-ribose 1-diphosphate (R01870, EC 2.4.2.10). Catalysed by orotate phosphoribosyltransferase: E2K80_02670.
6) Orotidine 5'-phosphate <=> UMP. Orotidine 5'-phosphate <=> UMP + CO2 (R00965, EC 4.1.1.23). Catalysed by orotidine-5'-phosphate decarboxylase: pyrF (E2K80_18235).

[Reaction sequence 60 (genes listed for only part of it)]
1) L-Glutamate <=> N-Acetyl-L-glutamate. Reaction R00259 (argJ, E2K80_15610), as in step 1 of reaction sequence 12.
2) N-Acetyl-L-glutamate <=> N-Acetyl-L-glutamate 5-phosphate. Reaction R02649 (argB), as in step 2 of reaction sequence 12.
3) N-Acetyl-L-glutamate 5-phosphate <=> N-Acetyl-L-glutamate 5-semialdehyde. Reaction R03443 (E2K80_06035), as in step 3 of reaction sequence 12.
4) N-Acetyl-L-glutamate 5-semialdehyde <=> N-Acetylornithine. Reaction R02283 (E2K80_10070), as in step 4 of reaction sequence 12.
5) N-Acetylornithine + Carbamoyl phosphate <=> N-Acetyl-L-citrulline. Reaction R07245. No gene is listed for this step.
6) N-Acetyl-L-citrulline <=> L-Citrulline. N-Acetyl-L-citrulline + H2O <=> Acetate + L-Citrulline (R09107, EC 3.5.1.16). Catalysed by acetylornithine deacetylase: argE, E2K80_11955.
7) L-Citrulline + L-Aspartate <=> N-(L-Arginino)succinate. Reaction R01954. No gene is listed for this step.
8) N-(L-Arginino)succinate <=> L-Arginine + Fumarate. N-(L-Arginino)succinate <=> Fumarate + L-Arginine (R01086, EC 4.3.2.1). Catalysed by argininosuccinate lyase: argH (E2K80_03785), argH (E2K80_16710).

[Reaction sequence 61]
1) UDP <=> dUDP. Reaction R02018 (E2K80_05090, E2K80_06785), as in step 7 of reaction sequence 50.
2) dUDP <=> dUTP. Reaction R02331 (E2K80_03895), as in step 8 of reaction sequence 50.
3) dUTP <=> dUMP. dUTP + H2O <=> dUMP + Diphosphate (R02100, EC 3.6.1.23). Catalysed by dUTP diphosphatase: E2K80_01905.
4) dUMP <=> dTMP. 5,10-Methylenetetrahydrofolate + dUMP + NADPH + H+ <=> Tetrahydrofolate + dTMP + NADP+ (R06613, EC 2.1.1.148). Catalysed by thymidylate synthase (FAD): E2K80_01485.
5) dTMP <=> dTDP. ATP + dTMP <=> ADP + dTDP (R02094, EC 2.7.4.9). Catalysed by dTMP kinase: tmk (E2K80_00100).
6) dTDP <=> dTTP. ATP + dTDP <=> ADP + dTTP (R02093, EC 2.7.4.6). Catalysed by nucleoside-diphosphate kinase: E2K80_03895.

[Reaction sequence 62]
1) L-Tyrosine <=> 3-(4-Hydroxyphenyl)pyruvate. L-Tyrosine + 2-Oxoglutarate <=> 3-(4-Hydroxyphenyl)pyruvate + L-Glutamate (R00734, EC 2.6.1.1, 2.6.1.9). Catalysed by aspartate aminotransferase: E2K80_04195, E2K80_05310; aspartate aminotransferase: E2K80_15160; histidinol-phosphate aminotransferase: E2K80_05805, E2K80_08980, E2K80_10020, hisC.
2) 3-(4-Hydroxyphenyl)pyruvate <=> Homogentisate. 3-(4-Hydroxyphenyl)pyruvate + Oxygen <=> Homogentisate + CO2 (R02521, EC 1.13.11.27). Catalysed by 4-hydroxyphenylpyruvate dioxygenase: hppD (E2K80_05220).
3) Homogentisate <=> 4-Maleylacetoacetate. Homogentisate + Oxygen <=> 4-Maleylacetoacetate (R02519, EC 1.13.11.5). Catalysed by homogentisate 1,2-dioxygenase: E2K80_16500.
4) 4-Maleylacetoacetate <=> 4-Fumarylacetoacetate (R03181, EC 5.2.1.2). Catalysed by maleylacetoacetate isomerase: maiA (E2K80_00770).
5) 4-Fumarylacetoacetate <=> Acetoacetate + Fumarate. Acetoacetate + Fumarate <=> 4-Fumarylacetoacetate + H2O (R01364, EC 3.7.1.2). Catalysed by fumarylacetoacetase: fahA (E2K80_00800).

[Reaction sequence 63 (genes listed for only part of it)]
1) D-Erythrose 4-phosphate <=> 4-Phospho-D-erythronate. Reaction R01825. No gene is listed for this step.
2) 4-Phospho-D-erythronate <=> 2-Oxo-3-hydroxy-4-phosphobutanoate. Reaction R04210. No gene is listed for this step.
3) 2-Oxo-3-hydroxy-4-phosphobutanoate <=> O-Phospho-4-hydroxy-L-threonine. O-Phospho-4-hydroxy-L-threonine + 2-Oxoglutarate <=> 2-Oxo-3-hydroxy-4-phosphobutanoate + L-Glutamate (R05085, EC 2.6.1.52). Catalysed by phosphoserine aminotransferase: E2K80_15435.
4) O-Phospho-4-hydroxy-L-threonine <=> 2-Amino-3-oxo-4-phosphonooxybutyrate. O-Phospho-4-hydroxy-L-threonine + NAD+ <=> 2-Amino-3-oxo-4-phosphonooxybutyrate + NADH + H+ (R05681, EC 1.1.1.262). Catalysed by 4-hydroxythreonine-4-phosphate dehydrogenase: pdxA (E2K80_03845).
5) 2-Amino-3-oxo-4-phosphonooxybutyrate <=> 3-Amino-2-oxopropyl phosphate. 2-Amino-3-oxo-4-phosphonooxybutyrate <=> 3-Amino-2-oxopropyl phosphate + CO2 (R07406, EC 1.1.1.262). Catalysed by 4-hydroxythreonine-4-phosphate dehydrogenase: pdxA.
6) 3-Amino-2-oxopropyl phosphate <=> Pyridoxine phosphate. 3-Amino-2-oxopropyl phosphate + 1-Deoxy-D-xylulose 5-phosphate <=> Pyridoxine phosphate + Orthophosphate + 2 H2O (R05838, EC 2.6.99.2). Catalysed by pyridoxine 5-phosphate synthase: E2K80_17365.
7) Pyridoxine phosphate <=> Pyridoxal phosphate. Pyridoxine phosphate + Oxygen <=> Hydrogen peroxide + Pyridoxal phosphate (R00278, EC 1.4.3.5). Catalysed by pyridoxamine 5'-phosphate oxidase: pdxH (E2K80_06765).

[Reaction sequence 64 (genes listed for only part of it)]
1) Betaine <=> N,N-Dimethylglycine. Reaction R13016. No gene is listed for this step.
2) N,N-Dimethylglycine <=> Sarcosine. N,N-Dimethylglycine + Tetrahydrofolate + Electron-transferring flavoprotein <=> Sarcosine + 5,10-Methylenetetrahydrofolate + Reduced electron-transferring flavoprotein (R01565, EC 1.5.8.4). Catalysed by dimethylglycine dehydrogenase: E2K80_03410, E2K80_06725, E2K80_08300, E2K80_09280, E2K80_14235.
3) Sarcosine <=> Glycine. Sarcosine + H2O + Oxygen <=> Glycine + Formaldehyde + Hydrogen peroxide (R00610, EC 1.5.3.1). Catalysed by sarcosine oxidase, subunit beta: E2K80_05445, E2K80_09270; sarcosine oxidase, subunit delta: E2K80_05460, E2K80_09265; sarcosine oxidase, subunit gamma: E2K80_05470, E2K80_09255. Alternatively: Sarcosine + Tetrahydrofolate + Oxygen <=> Glycine + 5,10-Methylenetetrahydrofolate + Hydrogen peroxide (R12967, EC 1.5.3.24). Catalysed by sarcosine oxidase, subunit beta: E2K80_05445, E2K80_09270; sarcosine oxidase, subunit delta: E2K80_05460, E2K80_09265; sarcosine oxidase, subunit gamma: E2K80_05470, E2K80_09255.
4) Glycine <=> L-Serine. Reaction R00945 (E2K80_11145), as in step 1 of reaction sequence 23.
5) L-Serine <=> Pyruvate. L-Serine <=> Pyruvate + Ammonia (R00220, EC 4.3.1.17, 4.3.1.19). Catalysed by L-serine dehydratase: E2K80_02125; threonine dehydratase: E2K80_01125, E2K80_03195, E2K80_09530, ilvA (E2K80_16295).

[Reaction sequence 65 (genes listed for only part of it)]
1) Xanthine <=> Urate. Reaction R02103 (xdhA, E2K80_02390), as in step 7 of reaction sequence 14.
2) Urate <=> 5-Hydroxyisourate. Urate + NADH + H+ + Oxygen <=> 5-Hydroxyisourate + NAD+ + H2O (R09514, EC 1.14.13.113). Catalysed by FAD-dependent urate hydroxylase: E2K80_04395.
3) 5-Hydroxyisourate <=> 5-Hydroxy-2-oxo-4-ureido-2,5-dihydro-1H-imidazole-5-carboxylate. 5-Hydroxyisourate + H2O <=> 5-Hydroxy-2-oxo-4-ureido-2,5-dihydro-1H-imidazole-5-carboxylate (R06601, EC 3.5.2.17). Catalysed by 5-hydroxyisourate hydrolase: uraH (E2K80_05905).
4) 5-Hydroxy-2-oxo-4-ureido-2,5-dihydro-1H-imidazole-5-carboxylate <=> (S)-Allantoin. Reaction R06604. No gene is listed for this step.
5) (S)-Allantoin <=> Allantoate. (S)-Allantoin + H2O <=> Allantoate (R02425, EC 3.5.2.5). Catalysed by allantoinase: E2K80_04430; allantoinase: E2K80_03735, puuE (E2K80_05900).
6) Allantoate <=> Urea. Reaction R02422. No gene is listed for this step.

[Reaction sequence 66 (genes listed for only part of it)]
1) D-Galacturonate <=> D-Tagaturonate (R01983, EC 5.3.1.12). Catalysed by glucuronate isomerase: uxaC.
2) D-Tagaturonate <=> D-Altronate. D-Altronate + NAD+ <=> D-Tagaturonate + NADH + H+ (R02555, EC 1.1.1.58). Catalysed by tagaturonate reductase: E2K80_05105.
3) D-Altronate <=> 2-Dehydro-3-deoxy-D-gluconate. Reaction R01540. No gene is listed for this step.
4) 2-Dehydro-3-deoxy-D-gluconate <=> 2-Dehydro-3-deoxy-6-phospho-D-gluconate. Reaction R01541 (E2K80_14230), as in step 4 of reaction sequence 17.
5) 2-Dehydro-3-deoxy-6-phospho-D-gluconate <=> Pyruvate + D-Glyceraldehyde 3-phosphate. Reaction R05605 (eda), as in step 5 of reaction sequence 17.

[Reaction sequence 67 (genes listed for only part of it)]
1) GTP <=> (8S)-3',8-Cyclo-7,8-dihydroguanosine 5'-triphosphate. GTP + S-Adenosyl-L-methionine + Reduced acceptor <=> (8S)-3',8-Cyclo-7,8-dihydroguanosine 5'-triphosphate + 5'-Deoxyadenosine + L-Methionine + Acceptor (R09394, EC 4.1.99.22). Catalysed by GTP 3',8-cyclase: moaA (E2K80_14275).
2) (8S)-3',8-Cyclo-7,8-dihydroguanosine 5'-triphosphate <=> Precursor Z. (8S)-3',8-Cyclo-7,8-dihydroguanosine 5'-triphosphate + H2O <=> Precursor Z + Diphosphate (R11372, EC 4.6.1.17). Catalysed by cyclic pyranopterin monophosphate synthase: moaC (E2K80_08290).
3) Precursor Z <=> Molybdopterin. Precursor Z + 2 Thiocarboxy-[sulfur-carrier protein] <=> Molybdopterin + 2 Sulfur-carrier protein (R09395, EC 2.8.1.12). Catalysed by molybdopterin synthase catalytic subunit: E2K80_18590.
4) Molybdopterin <=> Adenylated molybdopterin. Reaction R09726. No gene is listed for this step.
5) Adenylated molybdopterin <=> Molybdoenzyme molybdenum cofactor. Adenylated molybdopterin + Molybdate <=> Molybdoenzyme molybdenum cofactor + AMP + H2O (R09735, EC 2.10.1.1). Catalysed by molybdopterin molybdotransferase: E2K80_08295, E2K80_16695.

[Reaction sequence 68 (genes listed for only part of it)]
1) Ammonia <=> L-Glutamine. ATP + L-Glutamate + Ammonia <=> ADP + Orthophosphate + L-Glutamine (R00253, EC 6.3.1.2). Catalysed by glutamine synthetase: E2K80_01650, E2K80_03465, glnA (E2K80_04375), E2K80_08670, E2K80_11835.
2) L-Glutamine <=> Carbamoyl phosphate. Reaction R00575 (carB, carA), as in step 1 of reaction sequence 59.
3) Carbamoyl phosphate <=> L-Citrulline. Carbamoyl phosphate + L-Ornithine <=> Orthophosphate + L-Citrulline (R01398, EC 2.1.3.3). Catalysed by ornithine carbamoyltransferase: argF (E2K80_10080).
4) L-Citrulline <=> N-(L-Arginino)succinate. Reaction R01954. No gene is listed for this step.
5) N-(L-Arginino)succinate <=> L-Arginine. Reaction R01086 (argH), as in step 8 of reaction sequence 60.
6) L-Arginine <=> CO2 + Ammonia. Reaction R13308. No gene is listed for this step.

[Reaction sequence 69]
1) Chorismate <=> Prephenate (R01715, EC 5.4.99.5). Catalysed by chorismate mutase: E2K80_13095.
2) Prephenate <=> Phenylpyruvate. Prephenate <=> Phenylpyruvate + H2O + CO2 (R01373, EC 4.2.1.51). Catalysed by prephenate dehydratase: E2K80_13700.
3) Phenylpyruvate <=> L-Phenylalanine. L-Phenylalanine + 2-Oxoglutarate <=> Phenylpyruvate + L-Glutamate (R00694, EC 2.6.1.1, 2.6.1.9). Catalysed by aspartate aminotransferase: E2K80_04195, E2K80_05310; aspartate aminotransferase: E2K80_15160; histidinol-phosphate aminotransferase: E2K80_05805, E2K80_08980, E2K80_10020, hisC.

[Reaction sequence 70 (genes listed for only part of it)]
1) L-Glutamate <=> 4-Aminobutanoate. Reaction R00261. No gene is listed for this step.
2) 4-Aminobutanoate <=> Succinate semialdehyde. 4-Aminobutanoate + Pyruvate <=> Succinate semialdehyde + L-Alanine (R10178, EC 2.6.1.96). Catalysed by 4-aminobutyrate---pyruvate transaminase: E2K80_01635.

Name of this pathway: Metabolic pathways - Rhodophyticola sp. CCM32
KEGG pathway boo01100
